Porphyrin and chlorophyll metabolism in Limosilactobacillus reuteri
Subsystem of Lactobacillus reuteri strain 105c (Tjmoutinho/Lactobacillus), a genome-scale metabolic model of Limosilactobacillus reuteri. It holds 15 reactions and 3 genes.
The model file names no subsystems; reactions are grouped by the subsystem or pathway that their identifiers have in BiGG, VMH, KEGG or MetaCyc, so a group may be only a fragment of its pathway.

1. L-Glutamate:tRNA(Glu) ligase (AMP-forming) (rxn06937_c), EC 6.1.1.17, 6.1.1.24
   ATP + L-Glutamate + tRNA-Glu -> PPi + AMP + H+ + L-Glutamyl-tRNA-Glu  (cytosol)
   Genes: 1598_._342_._peg_._2171

2. protoheme ferro-lyase (protoporphyrin-forming) (rxn00224_c), EC 4.99.1.1
   Protoporphyrin + Fe2+ <-> Heme + 2 H+  (cytosol)
   Genes: 1598_._342_._peg_._1916

3. ATP:cobinamide Cobeta-adenosyltransferase (rxn05029_c), EC 2.5.1.17
   ATP + H+ + Cobinamide -> Triphosphate + Adenosyl cobinamide  (cytosol)

4. Adenosyl cobinamide kinase (rxn03536_c), EC 2.7.1.156
   ATP + Adenosyl cobinamide <-> ADP + H+ + Adenosyl cobinamide phosphate  (cytosol)
   Genes: 1598_._342_._peg_._203

5. rxn04413 (rxn04413_c), EC 2.7.1.156
   GTP + Adenosyl cobinamide <-> GDP + H+ + Adenosyl cobinamide phosphate  (cytosol)
   Genes: 1598_._342_._peg_._203

6. Adenosyl cobinamide phosphate guanyltransferase (rxn03537_c), EC 2.7.7.62
   GTP + Adenosyl cobinamide phosphate -> PPi + H+ + Adenosylcobinamide-GDP  (cytosol)

7. Adenosylcobalamin 5'-phosphate synthase (rxn03538_c), EC 2.7.8.26
   alpha-Ribazole + Adenosylcobinamide-GDP -> H+ + GMP + Calomide  (cytosol)

8. Protoporphyrinogen-IX:oxygen oxidoreductase (rxn02304_c), EC 1.3.3.4
   6 H2O + 2 Protoporphyrin -> 3 O2 + 2 ProtoporphyrinogenIX  (cytosol)

9. Coproporphyrinogen:oxygen oxidoreductase(decarboxylating) (rxn02303_c), EC 1.3.3.3
   2 H2O + 2 CO2 + ProtoporphyrinogenIX -> O2 + 2 H+ + CoproporphyrinogenIII  (cytosol)

10. Uroporphyrinogen-III carboxy-lyase (rxn02288_c), EC 4.1.1.37
   4 CO2 + CoproporphyrinogenIII -> 4 H+ + UroporphyrinogenIII  (cytosol)

11. S-Adenosyl-L-methionine:uroporphyrin-III C-methyltransferase (rxn02287_c), EC 2.1.1.107
   2 S-Adenosyl-L-methionine + UroporphyrinogenIII -> 2 S-Adenosyl-homocysteine + H+ + Precorrin 2  (cytosol)

12. S-Adenosyl-L-methionine:uroporphyrin-III C-methyltransferase (rxn02774_c), EC 1.3.1.76
   NAD + Precorrin 2 -> NADH + 2 H+ + Sirohydrochlorin  (cytosol)

13. S-Adenosyl-L-methionine:uroporphyrin-III C-methyltransferase (rxn02056_c), EC 4.99.1.4
   Sirohydrochlorin + Fe2+ -> 2 H+ + Siroheme  (cytosol)

14. Nicotinate-nucleotide:dimethylbenzimidazole phospho-D-ribosyltransferase (rxn02897_c), EC 2.4.2.21
   Nicotinate ribonucleotide + Dimethylbenzimidazole -> H+ + Niacin + alpha-Ribazole 5'-phosphate  (cytosol)

15. alpha-ribazole 5-phosphate phosphatase (rxn03150_c), EC 3.1.3.73
   H2O + alpha-Ribazole 5'-phosphate -> Phosphate + alpha-Ribazole  (cytosol)